Pathway: Prodigiosin biosynthesis - Bacillus sp. 275
KEGG pathway bazs00333
Organism: Bacillus sp. 275 (Prokaryotes > Bacteria > Bacilli > Bacillus)
The steps and any description are KEGG's general ones. This genome's genes are matched to them by orthology.
Class: Metabolism > Biosynthesis of other secondary metabolites

Prodiginines are red-pigmented natural antibiotics that are produced as secondary metabolites and have received renewed attention because of potential clinical interests. In Serratia sp. or actinomycetes such as Streptomyces coelicolor, the tripyrrole molecules of prodigiosin and undecylprodigiosin are formed by the condensation of 4-methoxy-2,2'-bipyrrole-5-carbaldehyde and either 2-methyl-3-n-amyl-pyrrole or 2-undecylpyrrole. The Serratia pig gene cluster and the Streptomyces red gene cluster responsible for these biosynthesis pathways have been identified.

Reactions:
4-Methoxy-2,2'-bipyrrole-5-carbaldehyde + 2-Undecylpyrrole => Undecylprodigiosin. 4-Methoxy-2,2'-bipyrrole-5-carbaldehyde + 2-Undecylpyrrole + ATP <=> Undecylprodigiosin + ADP + Orthophosphate (R11673). Catalysed by prodigiosin/undecylprodigiosin synthetase: BZ167_05440.
4-Methoxy-2,2'-bipyrrole-5-carbaldehyde + 2-Methyl-3-n-amyl-pyrrole => Prodigiosin. 4-Methoxy-2,2'-bipyrrole-5-carbaldehyde + 2-Methyl-3-n-amyl-pyrrole + ATP <=> Prodigiosin + ADP + Orthophosphate (R11662). Catalysed by prodigiosin/undecylprodigiosin synthetase: BZ167_05440.
Malonyl-CoA => Dodecanoyl-[acyl-carrier protein]. Malonyl-CoA + Acetyl-CoA <=> Dodecanoyl-[acyl-carrier protein] (R11671). Catalysed by 3-oxoacyl-[acyl-carrier protein] reductase: fabG (BZ167_00965), BZ167_01455, fabG (BZ167_15805), BZ167_18085; enoyl-[acyl-carrier protein] reductase I: BZ167_03720; [acyl-carrier-protein] S-malonyltransferase: BZ167_00135, BZ167_01460, BZ167_08500.
